Phenylalanine, tyrosine and tryptophan biosynthesis in Fimbriimonas ginsengisoli
Subsystem of 1005039.0 (lanl/friendlyNets), a genome-scale metabolic model of Fimbriimonas ginsengisoli. It holds 12 reactions and 9 genes.
The model file names no subsystems; reactions are grouped by the subsystem or pathway that their identifiers have in BiGG, VMH, KEGG or MetaCyc, so a group may be only a fragment of its pathway.

- Shikimate + ATP → 3-phosphoshikimate + ADP + H+ in the cytosol. ATP:shikimate 3-phosphotransferase (EC 2.7.1.71), encoded by MBI3720911.1.
- Phosphoenolpyruvate + 3-phosphoshikimate → Phosphate + 5-O--1-Carboxyvinyl-3-phosphoshikimate in the cytosol. Phosphoenolpyruvate:3-phosphoshikimate 5-O-(1-carboxyvinyl)-transferase (EC 2.5.1.19), no gene assigned.
- 5-O--1-Carboxyvinyl-3-phosphoshikimate → Chorismate + Phosphate in the cytosol. 5-O-(1-Carboxyvinyl)-3-phosphoshikimate phosphate-lyase (chorismate-forming) (EC 4.2.3.5), encoded by MBI3722232.1.
- NADP + Shikimate ⇌ 3-Dehydroshikimate + NADPH + H+ in the cytosol. Shikimate:NADP+ 3-oxidoreductase (EC 1.1.1.25, 1.1.1.282), encoded by MBI3721212.1.
- Anthranilate + PRPP → PPi + H+ + N-5-phosphoribosyl-anthranilate in the cytosol. N-(5-Phospho-D-ribosyl)anthranilate:pyrophosphate phosphoribosyl-transferase (EC 2.4.2.18), encoded by MBI3722183.1.
- N-5-phosphoribosyl-anthranilate ⇌ 1-(2-carboxyphenylamino)-1-deoxyribulose 5-phosphate in the cytosol. N-(5-Phospho-beta-D-ribosyl)anthranilate ketol-isomerase (EC 5.3.1.24), encoded by MBI3721170.1.
- H+ + 1-(2-carboxyphenylamino)-1-deoxyribulose 5-phosphate → H2O + CO2 + Indoleglycerol phosphate in the cytosol. 1-(2-Carboxyphenylamino)-1-deoxy-D-ribulose-5-phosphate carboxy-lyase(cyclizing) (EC 4.1.1.48), encoded by MBI3721171.1.
- Indoleglycerol phosphate ⇌ Glyceraldehyde3-phosphate + indol in the cytosol. (1S,2R)-1-C-(indol-3-yl)glycerol 3-phosphate D-glyceraldehyde-3-phosphate-lyase (EC 4.1.2.8, 4.2.1.20), encoded by MBI3721713.1.
- L-Serine + indol → L-Tryptophan + H2O in the cytosol. L-serine hydro-lyase (adding indole; L-tryptophan-forming) (EC 4.2.1.122, 4.2.1.20), encoded by MBI3721713.1.
- D-Erythrose4-phosphate + H2O + Phosphoenolpyruvate → Phosphate + DAHP in the cytosol. Phosphoenolpyruvate:D-erythrose-4-phosphate C-(1-carboxyvinyl)transferase (phosphate hydrolysing, 2-carboxy-2-oxoethyl-forming) (EC 2.5.1.54, 4.1.2.15), encoded by MBI3721561.1.
- DAHP → 5-Dehydroquinate + Phosphate in the cytosol. 2-Dehydro-3-deoxy-D-arabino-heptonate 7-phosphate phosphate-lyase (cyclyzing) (EC 4.2.3.4), encoded by MBI3720910.1.
- 5-Dehydroquinate → H2O + 3-Dehydroshikimate in the cytosol. 3-Dehydroquinate hydro-lyase (EC 4.2.1.10), no gene assigned.

Genes: MBI3721713.1, MBI3720911.1, MBI3720910.1, MBI3721212.1, MBI3722232.1, MBI3721170.1, MBI3722183.1, MBI3721561.1, MBI3721171.1